AGORA2 Escherichia coli 99 0741: Bile acid metabolism
Organism: Escherichia coli 99 0741
6 reactions and 2 genes.

reaction | equation | compartment | EC | gene rule | PMID
7AHSDH: 7-alpha-hydroxysteroid dehydrogenase | Cholate + Nicotinamide adenine dinucleotide <=> 3alpha,12alpha-Dihydroxy-7-oxo-5beta-cholanate + proton + Nicotinamide adenine dinucleotide - reduced | cytosol | - | - | -
7AHSDHepp: 7-alpha hydroxysteroid dehydrogenase, NAD+ dependent, cholate specific, periplasmatic | Cholate [periplasm] + Nicotinamide adenine dinucleotide [cytosol] <=> 3alpha,12alpha-Dihydroxy-7-oxo-5beta-cholanate [periplasm] + proton [cytosol] + Nicotinamide adenine dinucleotide - reduced [cytosol] | several | - | - | -
CDCA7aHSDHepp: 7-alpha hydroxysteroid dehydrogenase, NAD+ dependent, chenodeoxycholate specific, periplasmatic | chenodeoxycholate [periplasm] + Nicotinamide adenine dinucleotide [cytosol] <=> 7-Dehydrochenodeoxycholate [periplasm] + proton [cytosol] + Nicotinamide adenine dinucleotide - reduced [cytosol] | several | - | - | -
GDCABSHepp: Glycodeoxycholate hydrolysis by bile salt hydrolase (EC 3.5.1.24), periplasmatic | Glycodeoxycholic Acid + Water => deoxycholic acid + Glycine + proton | periplasm | - | - | -
HC01459OR: rxn03289 | 3alpha,7alpha,12alpha,24-Tetrahydroxy-5beta-cholestanoyl-CoA + Nicotinamide adenine dinucleotide <=> 3alpha,7alpha,12alpha-trihydroxy-24-oxo-5beta-cholestan-26-oyl-CoA(4-) + proton + Nicotinamide adenine dinucleotide - reduced | cytosol | - | EC970259_RS12290 or EC970259_RS01440 | -
TDCABSHepp: Taurodeoxycholate hydrolysis by bile salt hydrolase (EC 3.5.1.24), periplasmatic | Water + Taurodeoxycholic acid => deoxycholic acid + Taurine | periplasm | - | - | -